superpathway of chorismate metabolism in Bacillus sp. FJAT-44742
Subsystem of 2014005.0 (lanl/friendlyNets), a genome-scale metabolic model of Bacillus sp. FJAT-44742. It holds 4 reactions and 2 genes.
The model file names no subsystems; reactions are grouped by the subsystem or pathway that their identifiers have in BiGG, VMH, KEGG or MetaCyc, so a group may be only a fragment of its pathway.

1. GTP 7,8-8,9-dihydrolase, EC 3.5.4.16
   H2O + GTP => Formate + H+ + 7,8-Dihydroneopterin 3'-triphosphate  (cytosol)
   Genes: WP_100398540.1

2. 1,4-dihydroxy-2-naphthoate octaprenyltransferase, EC 2.5.1.74
   1-4-Dihydroxy-2-naphthoate + Farnesylfarnesylgeraniol => CO2 + PPi + 2-Demethylmenaquinol 8  (cytosol)

3. S-adenosylmethione:2-demthylmenaquinole methyltransferase (menaquinone 8), EC 2.1.1.163
   S-Adenosyl-L-methionine + 2-Demethylmenaquinol 8 <=> S-Adenosyl-homocysteine + H+ + Menaquinol 8  (cytosol)
   Genes: WP_100398543.1

4. 5-demethylubiquinone-8 methyltransferase, EC 2.1.1.64
   S-Adenosyl-L-methionine + 2-Octaprenyl-3-methyl-5-hydroxy-6-methoxy-1,4-benzoquinone => S-Adenosyl-homocysteine + H+ + Ubiquinol-8  (cytosol)